Methanospirillum_hungatei_JF-1 (thepanlab/ProStoichiometric): Cell Envelope Biosynthesis
Organism: Methanospirillum hungatei
29 reactions and 9 genes.
The model file names no subsystems; reactions are grouped by the subsystem or pathway that their identifiers have in BiGG, VMH, KEGG or MetaCyc, so a group may be only a fragment of its pathway.

1. Fatty-acid-CoA ligase (decanoate transport via vectoral Co-A coupling)
   ATP [cytosol] + CoA [cytosol] + Decanoate (n-C10:0) [periplasm] + H+ [periplasm] → AMP [cytosol] + Decanoyl-CoA (n-C10:0CoA) [cytosol] + H+ [cytosol] + Diphosphate [cytosol]
   Genes: WP_048067918.1

2. Fatty-acid-CoA ligase (dodecanoate transport via vectoral Co-A coupling)
   ATP [cytosol] + CoA [cytosol] + Dodecanoate (n-C12:0) [periplasm] + H+ [periplasm] → AMP [cytosol] + Dodecanoyl-CoA (n-C12:0CoA) [cytosol] + H+ [cytosol] + Diphosphate [cytosol]
   Genes: WP_048067918.1

3. Fatty-acid-CoA thioesterase (dodecanoate), EC 3.1.2.2
   Dodecanoyl-CoA (n-C12:0CoA) + H2O → CoA + Dodecanoate (n-C12:0) + H+  (cytosol)

4. Fatty-acid-CoA ligase (tetradecanoate transport via vectoral Co-A coupling)
   ATP [cytosol] + CoA [cytosol] + H+ [periplasm] + Tetradecanoate (n-C14:0) [periplasm] → AMP [cytosol] + H+ [cytosol] + Diphosphate [cytosol] + Tetradecanoyl-CoA (n-C14:0CoA) [cytosol]
   Genes: WP_048067918.1

5. Fatty-acid-CoA thioesterase (tetradecanoate), EC 3.1.2.2
   H2O + Tetradecanoyl-CoA (n-C14:0CoA) → CoA + H+ + Tetradecanoate (n-C14:0)  (cytosol)

6. Fatty-acid-CoA ligase (tetradecenoate transport via vectoral Co-A coupling)
   ATP [cytosol] + CoA [cytosol] + H+ [periplasm] + Tetradecenoate (n-C14:1) [periplasm] → AMP [cytosol] + H+ [cytosol] + Diphosphate [cytosol] + Tetradecenoyl-CoA (n-C14:1CoA) [cytosol]
   Genes: WP_048067918.1

7. Fatty-acid-CoA thioesterase (tetradecenoate)
   H2O + Tetradecenoyl-CoA (n-C14:1CoA) → CoA + H+ + Tetradecenoate (n-C14:1)  (cytosol)

8. Fatty-acid-CoA ligase (hexadecanoate transport via vectoral Co-A coupling)
   ATP [cytosol] + CoA [cytosol] + H+ [periplasm] + Hexadecanoate (n-C16:0) [periplasm] → AMP [cytosol] + H+ [cytosol] + Palmitoyl-CoA (n-C16:0CoA) [cytosol] + Diphosphate [cytosol]
   Genes: WP_048067918.1

9. Fatty-acid-CoA thioesterase (hexadecanoate), EC 3.1.2.2, 3.1.2.22
   H2O + Palmitoyl-CoA (n-C16:0CoA) → CoA + H+ + Hexadecanoate (n-C16:0)  (cytosol)

10. Fatty-acid-CoA ligase (hexadecenoate transport via vectoral Co-A coupling)
   ATP [cytosol] + CoA [cytosol] + H+ [periplasm] + Hexadecenoate (n-C16:1) [periplasm] → AMP [cytosol] + H+ [cytosol] + Hexadecenoyl-CoA (n-C16:1CoA) [cytosol] + Diphosphate [cytosol]
   Genes: WP_048067918.1

11. Fatty-acid-CoA thioesterase (hexadecenoate)
   H2O + Hexadecenoyl-CoA (n-C16:1CoA) → CoA + H+ + Hexadecenoate (n-C16:1)  (cytosol)

12. Fatty-acid-CoA ligase (octadecanoate transport via vectoral Co-A coupling)
   ATP [cytosol] + CoA [cytosol] + H+ [periplasm] + Octadecanoate (n-C18:0) [periplasm] → AMP [cytosol] + H+ [cytosol] + Diphosphate [cytosol] + Stearoyl-CoA (n-C18:0CoA) [cytosol]
   Genes: WP_048067918.1

13. Fatty-acid-CoA thioesterase (octadecanoate), EC 3.1.2.2
   H2O + Stearoyl-CoA (n-C18:0CoA) → CoA + H+ + Octadecanoate (n-C18:0)  (cytosol)

14. Fatty-acid-CoA ligase (octadecenoate transport via vectoral Co-A coupling)
   ATP [cytosol] + CoA [cytosol] + H+ [periplasm] + Octadecenoate (n-C18:1) [periplasm] → AMP [cytosol] + H+ [cytosol] + Octadecenoyl-CoA (n-C18:1CoA) [cytosol] + Diphosphate [cytosol]
   Genes: WP_048067918.1

15. Fatty-acid-CoA thioesterase (octadecenoate)
   H2O + Octadecenoyl-CoA (n-C18:1CoA) → CoA + H+ + Octadecenoate (n-C18:1)  (cytosol)

16. Fatty-acid-CoA ligase (hexanoate transport via vectoral Co-A coupling)
   ATP [cytosol] + CoA [cytosol] + H+ [periplasm] + Hexanoate (n-C6:0) [periplasm] → AMP [cytosol] + H+ [cytosol] + Hexanoyl-CoA (n-C6:0CoA) [cytosol] + Diphosphate [cytosol]
   Genes: WP_048067918.1

17. Fatty-acid-CoA ligase (octanoate transport via vectoral Co-A coupling)
   ATP [cytosol] + CoA [cytosol] + H+ [periplasm] + Octanoate (n-C8:0) [periplasm] → AMP [cytosol] + H+ [cytosol] + Octanoyl-CoA (n-C8:0CoA) [cytosol] + Diphosphate [cytosol]
   Genes: WP_048067918.1

18. Glucosamine-1-phosphate N-acetyltransferase, EC 2.3.1.157, 2.3.1.4
   Acetyl-CoA + D-Glucosamine 1-phosphate → N-Acetyl-D-glucosamine 1-phosphate + CoA + H+  (cytosol)
   Genes: WP_011449798.1 or WP_048068095.1

19. UDP-N-acetylglucosamine diphosphorylase, EC 2.7.7.23
   N-Acetyl-D-glucosamine 1-phosphate + H+ + UTP → Diphosphate + UDP-N-acetyl-D-glucosamine  (cytosol)
   Genes: WP_011449798.1 or WP_048068095.1

20. UDP-N-acetylglucosamine-N-acetylmuramyl-(pentapeptide)pyrophosphoryl-undecaprenol N-acetylglucosamine transferase, EC 2.4.1.227
   UDP-N-acetyl-D-glucosamine + Undecaprenyl-diphospho-N-acetylmuramoyl-L-alanyl-D-glutamyl-meso-2,6-diaminopimeloyl-D-alanyl-D-alanine → H+ + Undecaprenyl-diphospho-N-acetylmuramoyl-(N-acetylglucosamine)-L-ala-D-glu-meso-2,6-diaminopimeloyl-D-ala-D-ala + UDP  (cytosol)

21. UTP-glucose-1-phosphate uridylyltransferase (irreversible), EC 2.7.7.64, 2.7.7.9
   D-Glucose 1-phosphate + H+ + UTP → Diphosphate + UDPglucose  (cytosol)
   Genes: WP_011449080.1

22. Glutamine-fructose-6-phosphate transaminase, EC 2.6.1.16
   D-Fructose 6-phosphate + L-Glutamine → D-Glucosamine 6-phosphate + L-Glutamate  (cytosol)
   Genes: WP_011449800.1

23. Phosphoglucosamine mutase, EC 5.4.2.10
   D-Glucosamine 1-phosphate ⇌ D-Glucosamine 6-phosphate  (cytosol)
   Genes: WP_011449797.1

24. Myo-inositol 1-phosphatase, EC 3.1.3.25
   H2O + 1D-myo-Inositol 1-phosphate → Myo-Inositol + Phosphate  (cytosol)
   Genes: WP_011447932.1

25. Undecaprenyl-diphosphatase
   H2O + Undecaprenyl diphosphate → H+ + Phosphate + Undecaprenyl phosphate  (cytosol)

26. Phospho-N-acetylmuramoyl-pentapeptide-transferase (meso-2,6-diaminopimelate), EC 2.7.8.13
   Undecaprenyl phosphate + UDP-N-acetylmuramoyl-L-alanyl-D-glutamyl-meso-2,6-diaminopimeloyl-D-alanyl-D-alanine → Undecaprenyl-diphospho-N-acetylmuramoyl-L-alanyl-D-glutamyl-meso-2,6-diaminopimeloyl-D-alanyl-D-alanine + UMP  (cytosol)

27. UDP-N-acetylmuramoyl-L-alanyl-D-glutamyl-meso-2,6-diaminopimeloyl-D-alanyl-D-alanine synthetase, EC 6.3.2.10
   D-Alanyl-D-alanine + ATP + UDP-N-acetylmuramoyl-L-alanyl-D-gamma-glutamyl-meso-2,6-diaminopimelate → ADP + H+ + Phosphate + UDP-N-acetylmuramoyl-L-alanyl-D-glutamyl-meso-2,6-diaminopimeloyl-D-alanyl-D-alanine  (cytosol)

28. GDP-mannose phyrophosphatase, EC 3.6.1.-, 3.6.1.21
   GDP-D-mannose + H2O → GMP + 2 H+ + D-Mannose 1-phosphate  (cytosol)

29. Mannose-1-phosphate guanylyltransferase (GDP), EC 2.7.7.22
   GDP + H+ + D-Mannose 1-phosphate → GDP-D-mannose + Phosphate  (cytosol)
   Genes: WP_048067552.1 or WP_048068120.1